KBase model GCF_000525635.1, a genome-scale metabolic model of Kutzneria viridogrisea DSM 43870: subsystems with one or two reactions
The model file names no subsystems; reactions are grouped by the subsystem or pathway that their identifiers have in BiGG, VMH, KEGG or MetaCyc, so a group may be only a fragment of its pathway.

Biosynthesis of siderophore group nonribosomal peptides
- H2O + Isochorismate → Pyruvate + 2,3-Dihydroxy-2,3-dihydrobenzoate in the cytosol. Isochorismate pyruvate-hydrolase (EC 3.3.2.1), encoded by KALB_RS22410 and KALB_RS17305.

Cysteine Metabolism
- H2O + ATP + GTP + Sulfate ⇌ Phosphate + PPi + GDP + H+ + APS in the cytosol. Sulfate adenyltransferase, encoded by KALB_RS08295 and KALB_RS08290.
- H2S2O3 + O-Acetyl-L-serine + trdrd → Acetate + H+ + Sulfite + L-Cysteine + trdox in the cytosol. O3-acetyl-L-serine:thiosulfate 2-amino-2-carboxyethyltransferase (reducing, L-cysteine-forming) (EC 2.5.1.47, 2.5.1.49), encoded by KALB_RS23820.

glycerol-3-phosphate to cytochrome bo oxidase electron transfer
- Glycerol-3-phosphate + Ubiquinone-8 → Glycerone-phosphate + Ubiquinol-8 in the cytosol. sn-glycerol 3-phosphate:ubiquinone-8 oxidoreductase (EC 1.1.5.3, 1.1.99.5), encoded by KALB_RS13865.
- Glycerol-3-phosphate + 2-Demethylmenaquinone 8 → Glycerone-phosphate + 2-Demethylmenaquinol 8 in the cytosol. anaerobic glycerol-3-phosphate dehydrogenase (EC 1.1.5.3, 1.1.99.5), encoded by KALB_RS13865.

(aminomethyl)phosphonate degradation
- H2O + PPi → 2 Phosphate + H+ in the cytosol. diphosphate phosphohydrolase (EC 3.6.1.1), encoded by KALB_RS01810.

Methionine Metabolism
- L-Serine + Homocysteine ⇌ H2O + Cystathionine in the cytosol. L-Serine hydro-lyase (adding homocysteine) (EC 4.2.1.22), encoded by KALB_RS04190.

Taurine and hypotaurine metabolism
- ATP + Acetate ⇌ ADP + Acetylphosphate in the cytosol. ATP:acetate phosphotransferase (EC 2.7.2.1, 2.7.2.15), encoded by KALB_RS17680.
- O2 + 2-Oxoglutarate + Taurine → CO2 + Succinate + Sulfite + Aminoacetaldehyde in the cytosol. Taurine, 2-oxoglutarate:O2 oxidoreductase (sulfite-forming) (EC 1.14.11.17), encoded by KALB_RS23625.

Amino acids and related molecules
- H2O + D-O-Phosphoserine → Phosphate + D-Serine in the cytosol. D-O-Phosphoserine phosphohydrolase (EC 3.1.3.3), encoded by KALB_RS22595.

Polycyclic aromatic hydrocarbon degradation
- NADH + O2 + 2 H+ + 1-Hydroxy-2-naphthoate → H2O + NAD + CO2 + 1,2-Naphthalenediol in the cytosol. 1-hydroxy-2-naphthoate,NADH:oxygen oxidoreductase (2-hydroxylating, decarboxylating) (EC 1.14.13.1, 1.14.13.135), encoded by KALB_RS17170 and KALB_RS11785 and KALB_RS11700 and KALB_RS25345 and KALB_RS21640 and KALB_RS16180.

Transport, Vacuolar
- H2O [cytosol] → H2O [extracellular space]. H2Ot5, no gene assigned.
- L-Glutamate [extracellular space] + H+ [extracellular space] ⇌ L-Glutamate [cytosol] + H+ [cytosol]. GLUt2, encoded by KALB_RS24860.

Purine and Pyrimidine Biosynthesis
- S-Dihydroorotate + Menaquinone 8 → Orotate + Menaquinol 8 in the cytosol. dihydroorotic acid (menaquinone-8) (EC 1.3.3.1), encoded by KALB_RS35100 and KALB_RS27300.

Cyanoamino acid metabolism
- L-Glutamate + L-3-Cyanoalanine ⇌ H2O + gamma-Glutamyl-beta-cyanoalanine in the cytosol. (5-Glutamyl)-peptide:amino-acid 5-glutamyltransferase (EC 2.3.2.2), encoded by KALB_RS12445 and KALB_RS13730 and KALB_RS00290.

glycerol degradation I
- Glycerol [cytosol] ⇌ Glycerol [extracellular space]. glycerol transport in/out via diffusion reversible, encoded by KALB_RS13855 and KALB_RS39220.

Butirosin and neomycin biosynthesis
- NADH + FMN + 2 H+ → NAD + FMNH2 in the cytosol. FMNH2:NAD+ oxidoreductase (EC 1.5.1.-, 1.5.1.29, 1.5.1.39), encoded by KALB_RS29675 and KALB_RS05225 and KALB_RS07035.

Teichoic acid biosynthesis
- Isopentenyldiphosphate + all-trans-Hexaprenyl diphosphate → PPi + H+ + all-trans-Heptaprenyl diphosphate in the cytosol. trans-hexaprenyltranstransferase (EC 2.5.1.-, 2.5.1.30), encoded by KALB_RS40730 or KALB_RS01955.

Peptidoglycan Metabolism
- ATP + NH3 + Undecaprenyl-diphospho-N-acetylmuramoyl-(N-acetylglucosamine)-L-alanyl-D-glutamyl-L-lysyl-D-alanyl-D-alanine → ADP + Phosphate + H+ + Undecaprenyl-diphospho-N-acetylmuramoyl-(N-acetylglucosamine)-L-alanyl-D-glutaminyl-L-lysyl-D-alanyl-D-alanine in the cytosol. Undecaprenyl-diphospho-N-acetylmuramoyl-(N-acetylglucosamine)- (EC 6.3.1.2), encoded by KALB_RS05400 and KALB_RS05335.

Aminobenzoate degradation
- H2O + Benzamide → NH3 + Benzoate in the cytosol. Acylamide aminohydrolase (EC 3.5.1.4), encoded by KALB_RS34705.
- H2O + 4-Nitrophenyl phosphate → Phosphate + PNP in the cytosol. 4-Nitrophenyl phosphate phosphohydrolase (EC 3.1.3.1, 3.1.3.2, 3.1.3.41), encoded by KALB_RS25055.

Transport, Outer Membrane Porin
- fe3 [extracellular space] → fe3 [cytosol]. FE3t4, encoded by KALB_RS11890 and KALB_RS22955 and KALB_RS39345 and KALB_RS12010 and KALB_RS39350 and KALB_RS12005.
- K+ [extracellular space] ⇌ K+ [cytosol]. Potassium uptake (EC 1.A.1.-.-), encoded by KALB_RS07450.

superoxide radicals degradation
- 2 H+ + 2 O2- → O2 + H2O2 in the cytosol. Superoxide:superoxide oxidoreductase (EC 1.15.1.1), encoded by KALB_RS02970.

superpathway of chorismate metabolism
- H2O + GTP → Formate + H+ + 7,8-Dihydroneopterin 3'-triphosphate in the cytosol. GTP 7,8-8,9-dihydrolase (EC 3.5.4.16), encoded by KALB_RS15210 and KALB_RS20140.
- 1-4-Dihydroxy-2-naphthoate + Farnesylfarnesylgeraniol → CO2 + PPi + 2-Demethylmenaquinol 8 in the cytosol. 1,4-dihydroxy-2-naphthoate octaprenyltransferase (EC 2.5.1.74), no gene assigned.

choline-O-sulfate degradation
- H2O + Choline sulfate → Sulfate + H+ + Choline in the cytosol. Choline sulfate sulfohydrolase (EC 3.1.6.6), encoded by KALB_RS16470.

Citric Acid Cycle
- Fumarate + Menaquinol 8 ⇌ Succinate + Menaquinone 8 in the cytosol. fumarate reductase (EC 1.3.99.1), encoded by (KALB_RS39500 and KALB_RS15810 and KALB_RS32835) or (KALB_RS39490 and KALB_RS39495) or (KALB_RS15810 and KALB_RS32830 and KALB_RS15805 and KALB_RS39505 and KALB_RS32835 and KALB_RS39500).
- Fumarate + 2-Demethylmenaquinol 8 ⇌ Succinate + 2-Demethylmenaquinone 8 in the cytosol. fumarate reductase (EC 1.3.99.1), encoded by (KALB_RS39500 and KALB_RS15810 and KALB_RS32835) or (KALB_RS39490 and KALB_RS39495) or (KALB_RS15810 and KALB_RS32830 and KALB_RS15805 and KALB_RS39505 and KALB_RS32835 and KALB_RS39500).

Dioxin degradation
- NADH + O2 + 2 H+ + SALC → H2O + NAD + CO2 + Catechol in the cytosol. salicylate,NADH:oxygen oxidoreductase (1-hydroxylating, decarboxylating) (EC 1.14.13.1), encoded by KALB_RS17170 and KALB_RS11785 and KALB_RS11700 and KALB_RS25345 and KALB_RS21640 and KALB_RS16180.

Oxidoreduction of electron transfer metabolites
- NADH [cytosol] + 4.5 H+ [cytosol] + Ubiquinone-8 [cytosol] ⇌ NAD [cytosol] + 3.5 H+ [extracellular space] + Ubiquinol-8 [cytosol]. NADH dehydrogenase (ubiquinone-8 & 3.5 protons) (EC 1.6.5.3), encoded by KALB_RS40665 and KALB_RS40745 and KALB_RS40760 and KALB_RS40785 and KALB_RS01870 and KALB_RS40780 and KALB_RS40765 and KALB_RS40670 and KALB_RS40750 and KALB_RS40755 and KALB_RS40800 and KALB_RS40805 and KALB_RS40790 and KALB_RS40775 and KALB_RS40795 and KALB_RS40810 and KALB_RS40770 and KALB_RS40675.

Alanine and Aspartate Metabolism
- H2O + FAD + H+ + D-Alanine ⇌ NH3 + Pyruvate + FADH2 in the cytosol. D-Amino acid dehydrogenase (EC 1.4.99.1), encoded by KALB_RS27340 and KALB_RS21565.

Lipids
- NADH + H+ + (2E)-Hexadecenoyl-CoA → NAD + Palmitoyl-CoA in the cytosol. acyl-CoA dehydrogenase (hexadecanoyl-CoA), encoded by KALB_RS15375 and KALB_RS10975 and KALB_RS03120 and KALB_RS24735.

glycerol degradation V
- Phosphoenolpyruvate + Glycerone ⇌ Pyruvate + Glycerone-phosphate in the cytosol. Phosphoenolpyruvate:glycerone phosphotransferase (EC 2.7.1.121), encoded by KALB_RS37195 or KALB_RS37195 or KALB_RS37200 or KALB_RS37195 or KALB_RS37205.

heterolactic fermentation
- NAD + 6-Phospho-D-gluconate ⇌ NADH + CO2 + D-Ribulose5-phosphate in the cytosol. rxn11040 (EC 1.1.1.343, 1.1.1.44), encoded by KALB_RS34395 and KALB_RS00015.

ATP biosynthesis
- ADP [cytosol] + Phosphate [cytosol] + 4 H+ [extracellular space] ⇌ H2O [cytosol] + ATP [cytosol] + 3 H+ [cytosol]. F(1)-ATPase (EC 3.6.3.14, 7.1.2.2), encoded by KALB_RS37395 and KALB_RS37375 and KALB_RS37390 and KALB_RS37380 and KALB_RS37385.

Carbohydrates and related molecules
- H2O + Salicin-6P → D-glucose-6-phosphate + Saligenin in the cytosol. 6-phospho-beta-glucosidase, encoded by KALB_RS17410 and KALB_RS02345.

adenosylcobalamin biosynthesis II (aerobic)
- S-Adenosyl-L-methionine + UroporphyrinogenIII ⇌ S-Adenosyl-homocysteine + H+ + Precorrin 1 in the cytosol. S-adenosyl-L-methionine:uroporphyrinogen-III C-methyltransferase (EC 2.1.1.107), encoded by KALB_RS07190 and KALB_RS35475 and KALB_RS41045.
- S-Adenosyl-L-methionine + Precorrin 1 ⇌ S-Adenosyl-homocysteine + Precorrin 2 in the cytosol. S-adenosyl-L-methionine:precorrin-1 C-methyltransferase (EC 2.1.1.107), encoded by KALB_RS07190 and KALB_RS35475 and KALB_RS41045.

D-Alanine metabolism
- L-Alanine ⇌ D-Alanine in the cytosol. alanine racemase (EC 5.1.1.1), encoded by KALB_RS40150.
- ATP + 2 D-Alanine → ADP + Phosphate + H+ + Ala-Ala in the cytosol. D-AlanineD-Alanine ligase (ADP-forming) (EC 6.3.2.4), no gene assigned.

Transport, extracellular
- H+ [extracellular space] + L-Lactate [extracellular space] ⇌ H+ [cytosol] + L-Lactate [cytosol]. L-lactate reversible transport via proton symport, encoded by KALB_RS01730.
- Ca2+ [extracellular space] + H+ [cytosol] → Ca2+ [cytosol] + H+ [extracellular space]. calcium transport in/out via proton antiporter (EC 2.A.19.-.-), no gene assigned.

Butanoate metabolism
- ATP + CoA + Acetoacetate → PPi + AMP + H+ + Acetoacetyl-CoA in the cytosol. Acetoacetate:CoA ligase (AMP-forming) (EC 6.2.1.16), encoded by (KALB_RS30975 and KALB_RS02850) or (KALB_RS30465 and KALB_RS07305 and KALB_RS02850 and KALB_RS11830 and KALB_RS10950 and KALB_RS38450 and KALB_RS30670 and KALB_RS15765 and KALB_RS29360 and KALB_RS43845 and KALB_RS27140 and KALB_RS09765 and KALB_RS19555 and KALB_RS37840 and KALB_RS19485 and KALB_RS14730 and KALB_RS29020 and KALB_RS11125 and KALB_RS23385 and KALB_RS31890 and KALB_RS08960 and KALB_RS28860 and KALB_RS19215 and KALB_RS38135 and KALB_RS28510 and KALB_RS16880 and KALB_RS18155 and KALB_RS06890 and KALB_RS30605 and KALB_RS30240 and KALB_RS30575 and KALB_RS11100 and KALB_RS40135 and KALB_RS03905 and KALB_RS20445 and KALB_RS12805 and KALB_RS23480 and KALB_RS07310 and KALB_RS30140 and KALB_RS30975 and KALB_RS02215 and KALB_RS30965 and KALB_RS25185 and KALB_RS27640 and KALB_RS23395 and KALB_RS43850 and KALB_RS02220 and KALB_RS12775 and KALB_RS16860 and KALB_RS15915 and KALB_RS28450 and KALB_RS28005 and KALB_RS16395 and KALB_RS19325 and KALB_RS41085 and KALB_RS08975 and KALB_RS33155 and KALB_RS16120).

superpathway of methylglyoxal degradation
- D-Lactate + Ubiquinone-8 → Pyruvate + Ubiquinol-8 in the cytosol. D-lactate dehydrogenase (EC 1.1.-.-, 1.1.2.4, 1.1.5.-), encoded by KALB_RS05800.

aerobic respiration I (cytochrome c)
- NADH + H+ + Ubiquinone-8 → NAD + Ubiquinol-8 in the cytosol. dihydronicotinamide adenine dinucleotide-coenzyme Q reductase (EC 1.6.5.2, 1.6.5.3, 1.6.5.9), encoded by KALB_RS04085 and KALB_RS22455.
- Succinate + Ubiquinone-8 ⇌ Fumarate + Ubiquinol-8 in the cytosol. fumarate reductase complex (i.e. FRD, involved in anaerobic respiration, repressed in aerobic respiration) (EC 1.3.5.1, 1.3.99.1), encoded by (KALB_RS39500 and KALB_RS15810 and KALB_RS32835) or (KALB_RS39490 and KALB_RS39495) or (KALB_RS15810 and KALB_RS32830 and KALB_RS15805 and KALB_RS39505 and KALB_RS32835 and KALB_RS39500).

acetoin degradation
- NAD + CoA + ACTN ⇌ NADH + Acetyl-CoA + H+ + Acetaldehyde in the cytosol. acetyl-CoA:acetoin O-acetyltransferase (EC 2.3.1.190), encoded by KALB_RS20610 and KALB_RS20605 and KALB_RS20600.

ophiobolin F biosynthesis
- Isopentenyldiphosphate + Geranylgeranyl diphosphate → PPi + H+ + pendp in the cytosol. geranylgeranyl-diphosphate:isopentenyl-diphosphate transtransferase (EC 2.5.1.81), encoded by KALB_RS40730 or KALB_RS01955.

enterobacterial common antigen biosynthesis
- UDP-N-acetylglucosamine + Undecaprenylphosphate ⇌ UMP + Undecaprenyl diphospho N-acetyl-glucosamine in the cytosol. UDP-N-acetyl-D-glucosamine:undecaprenyl-phosphate N-acetyl-D-glucosamine phosphotransferase (EC 2.7.8.33), encoded by KALB_RS37420 and KALB_RS09835.

Quinone Biosynthesis
- Isopentenyldiphosphate + pendp → PPi + H+ + all-trans-Hexaprenyl diphosphate in the cytosol. PPTT (EC 2.5.1.-, 2.5.1.33), encoded by KALB_RS40730 or KALB_RS01955.

L-methionine salvage from L-homocysteine
- Homocysteine + S-Methyl-L-methionine ⇌ 2 L-Methionine + H+ in the cytosol. S-methylmethionine homocysteine transmethylase (EC 2.1.1.10), encoded by KALB_RS29325.

pyruvate fermentation to hexanol (engineered)
- NADH + H+ + (2E)-Hexenoyl-CoA → NAD + Hexanoyl-CoA in the cytosol. trans-2-hexenoyl-CoA  reductase (NAD+) (EC 1.3.1.44), encoded by KALB_RS15375 and KALB_RS10975 and KALB_RS03120 and KALB_RS24735.

pyruvate to cytochrome bo oxidase electron transfer
- H2O + Pyruvate + Ubiquinone-8 → CO2 + Acetate + Ubiquinol-8 in the cytosol. pyruvic (cytochrome b1) dehydrogenase (EC 1.2.2.2, 1.2.5.1), encoded by KALB_RS23125.

long-chain fatty acid activation
- ATP + CoA + ocdca → PPi + AMP + H+ + strcoa in the cytosol. acyl-coenzyme A ligase (EC 6.2.1.3), encoded by KALB_RS30465 and KALB_RS07305 and KALB_RS02850 and KALB_RS11830 and KALB_RS10950 and KALB_RS38450 and KALB_RS30670 and KALB_RS15765 and KALB_RS29360 and KALB_RS43845 and KALB_RS27140 and KALB_RS09765 and KALB_RS19555 and KALB_RS14730 and KALB_RS19485 and KALB_RS37840 and KALB_RS29020 and KALB_RS23385 and KALB_RS11125 and KALB_RS31890 and KALB_RS08960 and KALB_RS28860 and KALB_RS19215 and KALB_RS38135 and KALB_RS28510 and KALB_RS16880 and KALB_RS18155 and KALB_RS06890 and KALB_RS30605 and KALB_RS30240 and KALB_RS30575 and KALB_RS11100 and KALB_RS40135 and KALB_RS03905 and KALB_RS20445 and KALB_RS12805 and KALB_RS23480 and KALB_RS07310 and KALB_RS30140 and KALB_RS30975 and KALB_RS02215 and KALB_RS30965 and KALB_RS25185 and KALB_RS27640 and KALB_RS23395 and KALB_RS43850 and KALB_RS02220 and KALB_RS12775 and KALB_RS16860 and KALB_RS15915 and KALB_RS28450 and KALB_RS28005 and KALB_RS16395 and KALB_RS19325 and KALB_RS41085 and KALB_RS08975 and KALB_RS33155 and KALB_RS16120.
- ATP + CoA + Myristic acid → PPi + AMP + H+ + Myristoyl-CoA in the cytosol. acyl-coenzyme A ligase (EC 6.2.1.3), encoded by KALB_RS30465 and KALB_RS07305 and KALB_RS11830 and KALB_RS02850 and KALB_RS10950 and KALB_RS38450 and KALB_RS15765 and KALB_RS30670 and KALB_RS29360 and KALB_RS43845 and KALB_RS14730 and KALB_RS37840 and KALB_RS09765 and KALB_RS27140 and KALB_RS19485 and KALB_RS19555 and KALB_RS29020 and KALB_RS23385 and KALB_RS11125 and KALB_RS08960 and KALB_RS31890 and KALB_RS28860 and KALB_RS19215 and KALB_RS38135 and KALB_RS28510 and KALB_RS18155 and KALB_RS16880 and KALB_RS06890 and KALB_RS30605 and KALB_RS30240 and KALB_RS30575 and KALB_RS40135 and KALB_RS11100 and KALB_RS03905 and KALB_RS20445 and KALB_RS12805 and KALB_RS23480 and KALB_RS07310 and KALB_RS30140 and KALB_RS30975 and KALB_RS02215 and KALB_RS25185 and KALB_RS30965 and KALB_RS27640 and KALB_RS23395 and KALB_RS43850 and KALB_RS12775 and KALB_RS02220 and KALB_RS15915 and KALB_RS16860 and KALB_RS28005 and KALB_RS28450 and KALB_RS16395 and KALB_RS19325 and KALB_RS41085 and KALB_RS08975 and KALB_RS33155 and KALB_RS16120.

L-valine degradation I
- FADH2 + Methacrylyl-CoA → FAD + H+ + Isobutyryl-CoA in the cytosol. isobutyryl-CoA dehydrogenase (EC 1.3.8.-), encoded by KALB_RS16300 or (KALB_RS15470 and KALB_RS25215).

Valine, leucine, and isoleucine metabolism
- NAD + 3-Hydroxyisobutyrate ⇌ NADH + H+ + 3-Oxo-2-methylpropanoate in the cytosol. 3-Hydroxy-2-methylpropanoate:NAD+ oxidoreductase (EC 1.1.1.31), encoded by (KALB_RS05570 and KALB_RS16310) or (KALB_RS18810 and KALB_RS13320 and KALB_RS06495 and KALB_RS33490 and KALB_RS38010 and KALB_RS32200 and KALB_RS17585 and KALB_RS37180 and KALB_RS00275).

Central Metabolism
- CO2 + H+ + Succinyl-CoA + Reducedferredoxin ⇌ CoA + 2-Oxoglutarate + Oxidizedferredoxin in the cytosol. 2-oxoglutarate synthase (rev) (EC 1.2.7.3), encoded by KALB_RS40715 or KALB_RS40720.

Carbon fixation pathways in prokaryotes
- Fumarate + FADH2 → FAD + Succinate + H+ in the cytosol. Succinate:(acceptor) oxidoreductase (EC 1.3.99.1), encoded by KALB_RS39490 or KALB_RS39495 or (KALB_RS15810 and KALB_RS32830 and KALB_RS15805 and KALB_RS39505 and KALB_RS32835 and KALB_RS39500).

superpathway of cytosolic glycolysis (plants), pyruvate dehydrogenase and TCA cycle
- NAD + CoA + 2-Oxoglutarate ⇌ NADH + CO2 + Succinyl-CoA in the cytosol. 2-Oxoglutarate dehydrogenase complex (EC 1.2.1.M9, 1.2.4.2, 1.8.1.4), encoded by KALB_RS38535 or KALB_RS38535.

Channel-type facilitator
- H+ [extracellular space] + K+ [cytosol] ⇌ H+ [cytosol] + K+ [extracellular space]. potassium transport out via proton antiport (EC 2.A.37.-.-), encoded by KALB_RS33585 and KALB_RS33580.

Styrene degradation
- H2O + Acrylamide → NH3 + Acrylate in the cytosol. AMID5 (EC 3.5.1.4), encoded by KALB_RS34705.

trehalose biosynthesis I
- UDP-glucose + D-glucose-6-phosphate ⇌ UDP + Trehalose 6-phosphate in the cytosol. UDPglucose:D-glucose-6-phosphate 1-alpha-D-glucosyltransferase (EC 2.4.1.15), encoded by KALB_RS02200.

Inositol Metabolism
- H2O + DKDI → H+ + DKH in the cytosol. rxn03931 (EC 3.7.1.-), encoded by KALB_RS41955.

Nucleotide Metabolism
- AMP + Triphosphate ⇌ ADP + PPi in the cytosol. adenylate kinase (Inorganic triphosphate), encoded by KALB_RS40320.

arsenic detoxification (mammals)
- Arsenite [cytosol] ⇌ Arsenite [extracellular space]. arsenite transporter via uniport, encoded by KALB_RS14700.

superpathway of histidine, purine, and pyrimidine biosynthesis
- S-Dihydroorotate + Ubiquinone-8 → Orotate + Ubiquinol-8 in the cytosol. (S)-dihydroorotate:quinone oxidoreductase (EC 1.3.3.1, 1.3.5.2), encoded by KALB_RS35100 and KALB_RS27300.

Respiration
- NADP + H+ + Reducedferredoxin ⇌ NADPH + Oxidizedferredoxin in the cytosol. Ferredoxin:NADP+ oxidoreductase (EC 1.18.1.2), encoded by KALB_RS28840 and KALB_RS15930.

sedoheptulose bisphosphate bypass
- ATP + Sedoheptulose7-phosphate ⇌ ADP + H+ + Sedoheptulose 1,7-bisphosphate in the cytosol. ATP:Sedoheptulose 7-phosphate 1-phosphotransferase (EC 2.7.1.11), encoded by KALB_RS09815.

Alternate Carbon
- S-Adenosyl-L-methionine + trans-Aconitate ⇌ S-Adenosyl-homocysteine + (E)-3-(Methoxycarbonyl)pent-2-enedioate in the cytosol. S-adenosyl-L-methionine:(E)-prop-1-ene-1,2,3-tricarboxylate 2'-O-methyltransferase (EC 2.1.1.144), encoded by KALB_RS08520.

pentose phosphate pathway (oxidative branch) I
- NADP + D-glucose-6-phosphate ⇌ NADPH + H+ + 6-phospho-D-glucono-1-5-lactone in the cytosol. D-glucose-6-phosphate:NADP+ 1-oxidoreductase (EC 1.1.1.363, 1.1.1.49), encoded by KALB_RS13910.

Fatty acid activation
- ATP + CoA + octadecenoate → PPi + AMP + Octadecenoyl-CoA in the cytosol. fatty-acid--CoA ligase (octadecenoate), encoded by KALB_RS30465 and KALB_RS07305 and KALB_RS11830 and KALB_RS02850 and KALB_RS10950 and KALB_RS38450 and KALB_RS30670 and KALB_RS15765 and KALB_RS29360 and KALB_RS43845 and KALB_RS27140 and KALB_RS37840 and KALB_RS09765 and KALB_RS14730 and KALB_RS19555 and KALB_RS19485 and KALB_RS29020 and KALB_RS11125 and KALB_RS23385 and KALB_RS31890 and KALB_RS08960 and KALB_RS28860 and KALB_RS19215 and KALB_RS38135 and KALB_RS28510 and KALB_RS18155 and KALB_RS16880 and KALB_RS06890 and KALB_RS30605 and KALB_RS30240 and KALB_RS30575 and KALB_RS11100 and KALB_RS40135 and KALB_RS03905 and KALB_RS20445 and KALB_RS12805 and KALB_RS23480 and KALB_RS07310 and KALB_RS30140 and KALB_RS30975 and KALB_RS02215 and KALB_RS25185 and KALB_RS30965 and KALB_RS27640 and KALB_RS23395 and KALB_RS43850 and KALB_RS12775 and KALB_RS02220 and KALB_RS15915 and KALB_RS16860 and KALB_RS28005 and KALB_RS28450 and KALB_RS16395 and KALB_RS19325 and KALB_RS41085 and KALB_RS08975 and KALB_RS33155 and KALB_RS16120.

superpathway of (Kdo)2-lipid A biosynthesis
- D-Ribulose5-phosphate → D-Arabinose5-phosphate in the cytosol. D-arabinose-5-phosphate aldose-ketose-isomerase (EC 5.3.1.13), no gene assigned.

L-lysine biosynthesis I
- Pyruvate + L-Aspartate4-semialdehyde → 2 H2O + H+ + Dihydrodipicolinate in the cytosol. L-Aspartate-4-semialdehyde hydro-lyase (adding pyruvate and cyclizing) (EC 4.2.1.52), no gene assigned.

Fatty acid synthesis
- 15 NADPH + Acetyl-CoA + 22 H+ + 8 Malonyl-CoA → 7 H2O + 15 NADP + 9 CoA + 8 CO2 + octadecenoate in the cytosol. b-ketoacyl synthetase (n-C18:1), no gene assigned.

Lipid A-core biosynthesis (E. coli K-12)
- 3 H+ + kdo2-lipid a + ADP-L-glycero-D-manno-heptose → ADP + heptosyl-kdo2-lipidA in the cytosol. heptosyltransferase I (LPS core synthesis) (EC 2.4.-.-), no gene assigned.
- ADP-L-glycero-D-manno-heptose + heptosyl-kdo2-lipidA → ADP + heptosyl-heptosyl-kdo2-lipidA in the cytosol. heptosyltransferase II (LPS core synthesis) (EC 2.-.-.-), no gene assigned.

Threonine and Lysine Metabolism
- NADPH + NH3 + 2 H+ + tetrahydrodipicolinate → NADP + meso-2,6-Diaminopimelate in the cytosol. diaminopimelate dehydrogenase, no gene assigned.